One subsystem of SRR9222312.asm1 (Gibbons-Lab/2021_microbiome_course_data), a genome-scale metabolic model of an organism or community that the file does not name: 5 reactions and 4 genes.
The model file names no subsystems; reactions are grouped by the subsystem or pathway that their identifiers have in BiGG, VMH, KEGG or MetaCyc, so a group may be only a fragment of its pathway.

- ATP + Deamino-NAD+ + L-Glutamine + H2O => AMP + L-Glutamate + H+ + NAD+ + Diphosphate in the cytosol. Nicotinate-mononucleotide adenylyltransferase (EC 6.3.5.1), encoded by k141_25_119.
- H2O + NMN => Phosphate + N Ribosylnicotinamide in the cytosol. Nicotinamide ribonucleotide phosphohydrolase (EC 3.1.3.-, 3.1.3.5), encoded by k141_21_187.
- Phosphate + N Ribosylnicotinamide <=> H+ + Nicotinamide + Alpha-D-Ribose 1-phosphate in the cytosol. Purine nucleoside phosphorylase (EC 2.4.2.1), encoded by k141_13_42 or k141_13_45.
- H+ + Nicotinate + Alpha-D-Ribose 1-phosphate => Nicotinate D-ribonucleoside + Phosphate in the cytosol. Nucleotide phosphatase (EC 2.4.2.1), encoded by k141_13_45.
- H2O + Nicotinate D-ribonucleotide => Nicotinate D-ribonucleoside + Phosphate in the cytosol. 5'-nucleotidase (EC 3.1.3.-, 3.1.3.5), encoded by k141_21_187.

Genes: k141_25_119, k141_21_187, k141_13_45, k141_13_42

Subsystem: NAD Metabolism